One subsystem of 1307444.5 (emmamglass/Bacterial_Pathogens_GENRE_Database), a genome-scale metabolic model of Fusobacterium hwasookii ChDC F300: 3 reactions and 1 gene.
The model file names no subsystems; reactions are grouped by the subsystem or pathway that their identifiers have in BiGG, VMH, KEGG or MetaCyc, so a group may be only a fragment of its pathway.

1. (-)-Limonene,NADPH:oxygen oxidoreductase (6-hydroxylating), EC 1.14.13.48
   NADPH + O2 + H+ + Limonene -> (-)-trans-Carveol + H2O + NADP  (cytosol)
   Genes: ag:AAC25032

2. Carveol Dehydrogenase, EC 1.1.1.243
   NADP + (-)-trans-Carveol <-> Carvol + NADPH + H+  (cytosol)
   Genes: ag:AAC25032

3. (-)-Limonene,NADPH:oxygen oxidoreductase (7-hydroxylating), EC 1.14.13.49
   NADPH + O2 + H+ + Limonene -> Perillyl alcohol + H2O + NADP  (cytosol)
   Genes: ag:AAC25032

Subsystem: Monoterpenoid biosynthesis